Glutathione Metabolism (SMP0403750)

Organism: Edwardsiella tarda FL6-60
Category: Metabolite Pathway / Metabolic
Propagated by homology from SMP0000853

Summary
The biosynthesis of glutathione starts with the introduction of L-glutamic acid through either a glutamate:sodium symporter, glutamate / aspartate : H+ symporter GltP or a glutamate / aspartate ABC transporter. Once in the cytoplasm, L-glutamice acid reacts with L-cysteine through an ATP glutamate-cysteine ligase resulting in gamma-glutamylcysteine. This compound reacts which Glycine through an ATP driven glutathione synthetase thus catabolizing Glutathione. This compound is metabolized through a spontaneous reaction with an oxidized glutaredoxin resulting in a reduced glutaredoxin and an oxidized glutathione. This compound is reduced by a NADPH glutathione reductase resulting in a glutathione. Glutathione can then be degraded into various different glutathione containing compounds by reacting with a napthalene or Bromobenzene-2,3-oxide through a glutathione S-transferase.